A KEGG organism pathway
Organism: Escherichia coli O55:H7 CB9615 (EPEC) (Prokaryotes > Bacteria > Enterobacteria > Escherichia)
The steps and any description are KEGG's general ones. This genome's genes are matched to them by orthology.

## Reactions
sn-Glycerol 3-phosphate => 1-Acyl-sn-glycerol 3-phosphate. sn-Glycerol 3-phosphate + Acyl-CoA <=> 1-Acyl-sn-glycerol 3-phosphate + CoA (R00851, EC 2.3.1.15). Catalysed by glycerol-3-phosphate O-acyltransferase: plsB (G2583_4866).
1-Acyl-sn-glycerol 3-phosphate => Phosphatidate. Phosphatidate + CoA <=> 1-Acyl-sn-glycerol 3-phosphate + Acyl-CoA (R02241, EC 2.3.1.51). Catalysed by 1-acyl-sn-glycerol-3-phosphate acyltransferase: plsC (G2583_3741).
Glycerol => sn-Glycerol 3-phosphate. ATP + Glycerol <=> ADP + sn-Glycerol 3-phosphate (R00847, EC 2.7.1.30). Catalysed by glycerol kinase: glpK (G2583_4731).
Acyl phosphate + sn-Glycerol 3-phosphate => 1-Acyl-sn-glycerol 3-phosphate. Acyl phosphate + sn-Glycerol 3-phosphate <=> 1-Acyl-sn-glycerol 3-phosphate + Orthophosphate (R12241, EC 2.3.1.275). Catalysed by acyl phosphate:glycerol-3-phosphate acyltransferase: ygiH (G2583_3783).
1,2-Diacyl-sn-glycerol => Phosphatidate. ATP + 1,2-Diacyl-sn-glycerol <=> ADP + Phosphatidate (R02240, EC 2.7.1.107). Catalysed by diacylglycerol kinase (ATP): dgkA (G2583_4867).
Digalactosyl-diacylglycerol => 1,2-Diacyl-3-beta-D-galactosyl-sn-glycerol. Digalactosyl-diacylglycerol + H2O <=> 1,2-Diacyl-3-beta-D-galactosyl-sn-glycerol + D-Galactose (R04470, EC 3.2.1.22). Catalysed by alpha-galactosidase: melA (G2583_4945).
Glycerol <=> Glycerone. Glycerol + NAD+ <=> Glycerone + NADH + H+ (R01034, EC 1.1.1.6). Catalysed by glycerol dehydrogenase: gldA (G2583_4757).
Glycerone => Glycerone phosphate. Phosphoenolpyruvate + Glycerone <=> Pyruvate + Glycerone phosphate (R01012, EC 2.7.1.121). Catalysed by phosphoenolpyruvate---glycerone phosphotransferase subunit DhaK: dhaK (G2583_1470); phosphoenolpyruvate---glycerone phosphotransferase subunit DhaL: dhaL (G2583_1469); phosphoenolpyruvate---glycerone phosphotransferase subunit DhaM: dhaM (G2583_1468).
D-Glycerate => 2-Phospho-D-glycerate. D-Glycerate + ATP <=> 2-Phospho-D-glycerate + ADP (R08572, EC 2.7.1.165). Catalysed by glycerate 2-kinase: glxK (G2583_0634), garK (G2583_3846).
Glycerol <=> D-Glyceraldehyde. Glycerol + NADP+ <=> D-Glyceraldehyde + NADPH + H+ (R01041, EC 1.1.1.2). Catalysed by alcohol dehydrogenase (NADP+): yahK (G2583_0435).
Acyl-[acyl-carrier protein] => Acyl phosphate. Acyl-[acyl-carrier protein] + Orthophosphate <=> Acyl phosphate + Acyl-carrier protein (R12240, EC 2.3.1.274). Catalysed by phosphate acyltransferase: plsX (G2583_1350).

## Compounds on the reference map, across all species
UDP-glucose; Acyl-CoA; sn-Glycerol 3-phosphate; D-Glucose 1-phosphate; Glycerone phosphate; Glycerol; Fatty acid; Acyl-[acyl-carrier protein]; Glycerone; 3-Phospho-D-glycerate; D-Glycerate; Phosphatidate; Triacylglycerol; D-Glyceraldehyde; 2-Phospho-D-glycerate; 1,2-Diacyl-sn-glycerol; 1-Acyl-sn-glycerol 3-phosphate; 3-Hydroxypropanal; 1-Acylglycerol; Acyl phosphate; Propane-1,3-diol; 1,2-Diacyl-3-beta-D-galactosyl-sn-glycerol; 3-D-Glucosyl-1,2-diacylglycerol; 2-Acyl-3-O-(beta-D-galactosyl)-sn-glycerol; 1,2-Diacyl-3-[3-(alpha-D-N-acetylneuraminyl)-beta-D-galactosyl]-sn-glycerol; 3-beta-D-Galactosyl-sn-glycerol; Digalactosyl-diacylglycerol; Acyl1-monogalactosyl-diacylglycerol; Diglucosyldiacylglycerol; Glycerophosphoglycoglycerolipid; Lipoteichoic acid; 1,2-Diacyl-3-alpha-D-glucosyl-sn-glycerol; alpha-Kojibiosyldiacylglycerol; UDP-6-sulfoquinovose; Sulfoquinovosyldiacylglycerol; Glycerophosphoglycoglycerolipid; Lipoteichoic acid; 1,2-Diacyl-3-O-[beta-D-galactosyl-(1->6)-beta-D-galactosyl]-sn-glycerol

This pathway is Glycerolipid metabolism - Escherichia coli O55:H7 CB9615 (EPEC).
KEGG pathway eok00561
Class: Metabolism > Lipid metabolism

## Related pathways
Glycolysis / Gluconeogenesis; Fatty acid degradation; Glycerophospholipid metabolism
